# Cardiolipin Biosynthesis CL(8:0/14:0/18:0/i-22:0) (SMP0230242)

Organism: Homo sapiens
Category: Metabolite Pathway / Metabolic

## Reactions among these elements
1. Dihydroxyacetone phosphate + NADH => Glycerol 3-phosphate + NAD; enzyme: Glycerol-3-phosphate dehydrogenase [NAD(+)], cytoplasmic (GPD1)
2. Octanoyl-CoA + Glycerol 3-phosphate => Coenzyme A + LysoPA(8:0/0:0); enzyme: Glycerol-3-phosphate acyltransferase (GPAM)
3. LysoPA(8:0/0:0) + Tetradecanoyl-CoA  => Coenzyme A + PA(8:0/14:0); enzyme: 1-Acyl-sn-glycerol-3-phosphate acyltransferase epsilon

## Proteins
Glycerol-3-phosphate dehydrogenase [NAD(+)], cytoplasmic (GPD1, P21695); 1-Acyl-sn-glycerol-3-phosphate acyltransferase epsilon (AGPAT5, Q9NUQ2); Phosphatidate cytidylyltransferase 2 (CDS2, O95674); CDP-diacylglycerol--glycerol-3-phosphate 3-phosphatidyltransferase, mitochondrial (PGS1, Q32NB8); Phosphatidylglycerophosphatase and protein-tyrosine phosphatase 1 (PTPMT1, Q8WUK0); Cardiolipin synthase (CRLS1, Q9UJA2); Glycerol-3-phosphate acyltransferase

## Genes in the diagram
GPAM

## Metabolites
Coenzyme A; Cytidine monophosphate; Cytidine triphosphate; Dihydroxyacetone phosphate; Glycerol 3-phosphate; Hydrogen Ion; LysoPA(8:0/0:0); NAD; NADH; Octanoyl-CoA; PA(8:0/14:0); PG(16:0/16:0); Phosphate; Pyrophosphate; Tetradecanoyl-CoA ; Water

## Description
Cardiolipin (CL) is an important component of the inner mitochondrial membrane where it constitutes about 20% of the total lipid composition. It is essential for the optimal function of numerous enzymes that are involved in mitochondrial energy metabolism (Wikipedia). Cardiolipin biosynthesis occurs mainly in the mitochondria, but there also exists an alternative synthesis route for CDP-diacylglycerol that takes place in the endoplasmic reticulum. This second route may supplement this pathway. All membrane-localized enzymes are coloured dark green in the image. First, dihydroxyacetone phosphate (or glycerone phosphate) from glycolysis is used by the cytosolic enzyme glycerol-3-phosphate dehydrogenase [NAD(+)] to synthesize sn-glycerol 3-phosphate. Second, the mitochondrial outer membrane enzyme glycerol-3-phosphate acyltransferase esterifies an acyl-group to the sn-1 position of sn-glycerol 3-phosphate to form 1-acyl-sn-glycerol 3-phosphate (lysophosphatidic acid or LPA). Third, the enzyme 1-acyl-sn-glycerol-3-phosphate acyltransferase converts LPA into phosphatidic acid (PA or 1,2-diacyl-sn-glycerol 3-phosphate) by esterifying an acyl-group to the sn-2 position of the glycerol backbone. PA is then transferred to the inner mitochondrial membrane to continue cardiolipin synthesis. Fourth, magnesium-dependent phosphatidate cytidylyltransferase catalyzes the conversion of PA into CDP-diacylglycerol. Fifth, CDP-diacylglycerol--glycerol-3-phosphate 3-phosphatidyltransferase synthesizes phosphatidylglycerophosphate (PGP). Sixth, phosphatidylglycerophosphatase and protein-tyrosine phosphatase dephosphorylates PGP to form phosphatidylglycerol (PG). Last, cardiolipin synthase catalyzes the synthesis of cardiolipin by transferring a phosphatidyl group from a second CDP-diacylglycerol to PG. It requires a divalent metal cation cofactor.

## References
PMID 16678169, PMID 21173190, PMID 22409430, PMID 16460752, PMID 24549054, PMID 7772607, PMID 14702039, PMID 17974005